AGORA2 Staphylococcus aureus A9719: Galactose metabolism
Organism: Staphylococcus aureus A9719
9 reactions and 8 genes.

- H2O + Lactose 6-phosphate <-> 6-Phospho-D-galactose + D-glucose in the cytosol. 6-phospho-beta-galactosidase (EC 3.2.1.85), no gene assigned.
- H2O + Lactose 6-phosphate <-> 6-Phospho-D-galactose + beta D-glucose in the cytosol. 6-phospho-beta-galactosidase (EC 3.2.1.85), encoded by SAMG_RS19940. MetaNetX MNXR59466.
- 6-Phospho-D-galactose <-> D-Tagatose 6-phosphate in the cytosol. galactose-6-phosphate isomerase (EC 5.3.1.26), encoded by SAMG_RS19910 or SAMG_RS19915. MetaNetX MNXR55526.
- Galactitol 1-phosphate + NAD+ <-> H+ + NADH + D-Tagatose 6-phosphate in the cytosol. Galactitol-1-phosphate dehydrogenase (EC 1.1.1.251), encoded by SAMG_RS14050. MetaNetX MNXR2713.
- ATP + D-Galactose -> ADP + D-galactopyranose 1-phosphate + H+ in the cytosol. Galactokinase (EC 2.7.1.6), no gene assigned. MetaNetX MNXR32659.
- D-galactopyranose 1-phosphate + UDPglucose <-> D-Glucose 1-phosphate + UDP-D-galactose(2-) in the cytosol. UDPglucose-Hexose-1-Phosphate Uridylyltransferase (EC 2.7.7.12), no gene assigned. KEGG R00955; MetaNetX MNXR105090.
- D-Glucose 1-phosphate + H+ + UTP <-> Diphosphate + UDPglucose in the cytosol. UTP-Glucose-1-Phosphate Uridylyltransferase (EC 2.7.7.9), encoded by SAMG_RS18435. MetaNetX MNXR69105.
- UDPglucose <-> UDP-D-galactose(2-) in the cytosol. UDPglucose 4-Epimerase (EC 5.1.3.2), encoded by SAMG_RS07410 or SAMG_RS13630. KEGG R00291; MetaNetX MNXR105057.
- D-Tagatose 1,6-biphosphate <-> Dihydroxyacetone phosphate + Glyceraldehyde 3-phosphate in the cytosol. Tagatose-bisphosphate aldolase (EC 4.1.2.40), encoded by SAMG_RS19925. MetaNetX MNXR51075.

Genes: SAMG_RS19940, SAMG_RS19910, SAMG_RS19915, SAMG_RS18435, SAMG_RS14050, SAMG_RS19925, SAMG_RS07410, SAMG_RS13630